Clostridioides_4 (cgj-tang/MAMBO_MCMC_run): Glutathione metabolism
Organism: Clostridioides difficile BI1
5 reactions and 15 genes.
The model file names no subsystems; reactions are grouped by the subsystem or pathway that their identifiers have in BiGG, VMH, KEGG or MetaCyc, so a group may be only a fragment of its pathway.

1. gamma-L-Glutamyl-L-cysteinyl-glycine:spermidine amidase, EC 3.5.1.-, 3.5.1.78
   H2O + Glutathionylspermidine <=> GSH + Spermidine  (cytosol_0)
   Genes: (fig|699034.5.peg.3198) or (fig|699034.5.peg.2878) or (fig|699034.5.peg.661)

2. glutathione gamma glutamylaminopeptidase, EC 2.3.2.2, 3.4.19.13
   H2O + GSH <=> L-Glutamate + Cys-Gly  (cytosol_0)
   Genes: fig|699034.5.peg.1483

3. L cysteinylglycine dipeptidase, EC 3.4.11.1, 3.4.11.2, 3.4.11.23
   H2O + Cys-Gly <=> Glycine + L-Cysteine  (cytosol_0)
   Genes: ((fig|699034.5.peg.107) or (fig|699034.5.peg.1623)) or ((fig|699034.5.peg.1230) or (fig|699034.5.peg.1231)) or ((fig|699034.5.peg.2338) or (fig|699034.5.peg.2614) or (fig|699034.5.peg.2490))

4. Thiosulfate:thiol sulfurtransferase, EC 2.8.1.3
   2 GSH + H2S2O3 <=> H+ + Sulfite + Oxidized glutathione + H2S  (cytosol_0)
   Genes: (fig|699034.5.peg.1208) or (fig|699034.5.peg.3728) or (fig|699034.5.peg.2996)

5. 5 oxo L proline amidohydrolase ATP hydrolysing, EC 3.5.2.9
   2 H2O + ATP + 5-Oxoproline => ADP + Phosphate + L-Glutamate + H+  (cytosol_0)
   Genes: fig|699034.5.peg.887

Genes: fig|699034.5.peg.3198, fig|699034.5.peg.2878, fig|699034.5.peg.661, fig|699034.5.peg.107, fig|699034.5.peg.1623, fig|699034.5.peg.1230, fig|699034.5.peg.1231, fig|699034.5.peg.2338, fig|699034.5.peg.2614, fig|699034.5.peg.2490, fig|699034.5.peg.1483, fig|699034.5.peg.887, fig|699034.5.peg.1208, fig|699034.5.peg.3728, fig|699034.5.peg.2996